One carbon pool by folate in Fusobacterium mortiferum ATCC 9817
Subsystem of 469616.30 (emmamglass/PATHGENN), a genome-scale metabolic model of Fusobacterium mortiferum ATCC 9817. It holds 14 reactions and 10 genes.
The model file names no subsystems; reactions are grouped by the subsystem or pathway that their identifiers have in BiGG, VMH, KEGG or MetaCyc, so a group may be only a fragment of its pathway.
Gene identifiers with a prefix, such as fmo:C4N19_12890, appear to be sequence matches in KEGG and can belong to other species.

1. 5-Formyltetrahydrofolate Cyclo-Ligase (rxn32228_c), EC 6.3.3.2
   5-Formyltetrahydrofolate + ATP -> 5-10-Methenyltetrahydrofolate + ADP + Phosphate  (cytosol)
   Genes: fmo:C4N19_12890

2. Methenyltetrahydrofolate Cyclohydrolase (rxn35246_c), EC 3.5.4.9
   H+ + 10-Formyltetrahydrofolate <-> H2O + 5-10-Methenyltetrahydrofolate  (cytosol)
   Genes: fmo:C4N19_13380

3. Methylenetetrahydrofolate Dehydrogenase (Nadp+) (rxn32777_c), EC 1.5.1.5
   NADPH + 5-10-Methenyltetrahydrofolate <-> NADP + 5-10-Methylenetetrahydrofolate  (cytosol)
   Genes: fmo:C4N19_13380

4. 5-Methyltetrahydrofolate:Nad+ Oxidoreductase (rxn35346_c), EC 1.5.1.20
   NADH + H+ + 5-10-Methylenetetrahydrofolate <-> NAD + 5-Methyltetrahydrofolate  (cytosol)
   Genes: bbar:RHAL1_02630 or fmo:C4N19_07455

5. 5,10-methylenetetrahydrofolate reductase (FADH)-(NADP) (rxn31870_c), EC 1.5.1.20
   NADPH + H+ + 5-10-Methylenetetrahydrofolate <-> NADP + 5-Methyltetrahydrofolate  (cytosol)
   Genes: bbar:RHAL1_02630 or fmo:C4N19_07455

6. N2-Formyl-N1-(5-phospho-D-ribosyl)glycinamide formyltransferase (rxn35343_c), EC 2.1.2.2
   2 H+ + Tetrahydrofolate + N-Formyl-GAR <-> H2O + 5-10-Methenyltetrahydrofolate + GAR  (cytosol)
   Genes: fmo:C4N19_11450

7. Formate--Tetrahydrofolate Ligase (rxn31923_c), EC 6.3.4.3
   Formate + Tetrahydrofolate + ATP <-> Phosphate + 10-Formyltetrahydrofolate + ADP  (cytosol)
   Genes: fmo:C4N19_11480 or asac:ATHSA_0965

8. 10-Formyltetrahydrofolate:L-methionyl-tRNA N-formyltransferase (rxn30128_c), EC 2.1.2.9
   L-Methionyl-tRNA + 10-Formyltetrahydrofolate <-> N-Formylmethionyl-tRNA + H+ + Tetrahydrofolate  (cytosol)
   Genes: thep:DYI95_004580 or fmo:C4N19_13385

9. 5,6,7,8-Tetrahydrofolate:Nadp+ Oxidoreductase (rxn12649_c), EC 1.5.1.3
   Folate + 2 NADPH + 2 H+ <-> 2 NADP + Tetrahydrofolate  (cytosol)
   Genes: fmo:C4N19_05345

10. 5,6,7,8-tetrahydrofolate:NADP+ oxidoreductase (rxn30104_c), EC 1.5.1.3
   NADP + Tetrahydrofolate <-> NADPH + H+ + Dihydrofolate  (cytosol)
   Genes: fmo:C4N19_05345

11. Dihydrofolate:NAD+ oxidoreductase (rxn01601_c), EC 1.5.1.3
   NAD + Dihydrofolate <-> NADH + H+ + Folate  (cytosol)
   Genes: fmo:C4N19_05345

12. 5,6,7,8-Tetrahydrofolate:NAD+ oxidoreductase (rxn14120_c), EC 1.5.1.3
   2 NAD + Tetrahydrofolate <-> 2 NADH + 2 H+ + Folate  (cytosol)
   Genes: fmo:C4N19_05345

13. Dihydrofolate:NADP+ oxidoreductase (rxn01602_c), EC 1.5.1.3
   NADP + Dihydrofolate <-> NADPH + H+ + Folate  (cytosol)
   Genes: fmo:C4N19_05345

14. 5,6,7,8-Tetrahydrofolate:NAD+ oxidoreductase (rxn32434_c), EC 1.5.1.3
   NADH + H+ + Dihydrofolate <-> NAD + Tetrahydrofolate  (cytosol)
   Genes: fmo:C4N19_05345

Genes: fmo:C4N19_11480, asac:ATHSA_0965, thep:DYI95_004580, fmo:C4N19_13385, fmo:C4N19_12890, fmo:C4N19_13380, fmo:C4N19_05345, bbar:RHAL1_02630, fmo:C4N19_07455, fmo:C4N19_11450